Reactions with no subsystem in Lacticaseibacillus rhamnosus (part 2 of 2)
Subsystem of Lactobacillus rhamnosus strain 116 (Tjmoutinho/Lactobacillus), a genome-scale metabolic model of Lacticaseibacillus rhamnosus. It holds 298 reactions and 218 genes.

reaction | equation | compartment | EC | gene rule | PMID
CDP-diacylglycerol synthetase (n-C14:1) | CTP + 1,2-ditetradec-7-enoyl-sn-glycerol 3-phosphate <-> PPi + H+ + CDP-1,2-ditetradec-7-enoylglycerol | cytosol | 2.7.7.41 | 47715__SBML_DOTWSBML_DOT__peg_._967 | -
O3-acetyl-L-serine:thiosulfate 2-amino-2-carboxyethyltransferase (reducing, L-cysteine-forming) | H2S2O3 + O-Acetyl-L-serine + trdrd -> Acetate + H+ + Sulfite + L-Cysteine + trdox | cytosol | 2.5.1.47, 2.5.1.49 | 47715__SBML_DOTWSBML_DOT__peg_._1409 | -
citrate oxaloacetate-lyase (forming acetate from the pro-S carboxymethyl group of citrate) | Citrate <-> Acetate + Oxaloacetate | cytosol | 4.1.3.6 | 47715__SBML_DOTWSBML_DOT__peg_._2602 or 47715__SBML_DOTWSBML_DOT__peg_._2603 or 47715__SBML_DOTWSBML_DOT__peg_._2601 | -
NADH dehydrogenase (menaquinone-8 & 0 protons) | NADH + H+ + Menaquinone 8 -> NAD + Menaquinol 8 | cytosol | 1.6.5.3 | 47715__SBML_DOTWSBML_DOT__peg_._2371 | -
quinone reductase | NADH + H+ + 2-Demethylmenaquinone 8 <-> NAD + 2-Demethylmenaquinol 8 | cytosol | 1.6.5.2, 1.6.5.3 | 47715__SBML_DOTWSBML_DOT__peg_._2371 | -
rxn02687 | NAD + (R)-Mandelate <-> NADH + H+ + Benzoylformate | cytosol | 1.1.1.379, 1.2.1.- | 47715__SBML_DOTWSBML_DOT__peg_._302 | -
4-methyl-pentanoyl-ACP:malonyl-[acyl-carrier-protein] C-acyltransferase (decarboxylating) | Malonyl-acyl-carrierprotein- + 4-methyl-pentanoyl-ACP -> CO2 + ACP + 6-methyl-3-oxo-heptanoyl-ACP | cytosol | 2.3.1.0 | 47715__SBML_DOTWSBML_DOT__peg_._1914 and 47715__SBML_DOTWSBML_DOT__peg_._1919 | -
ATP:sedoheptulose 1-phosphotransferase | ATP + Volemulose <-> ADP + Sedoheptulose 1-phosphate | cytosol | 2.7.1.3 | 47715__SBML_DOTWSBML_DOT__peg_._2873 | -
reduced-riboflavin:NAD+ oxidoreductase | NADH + 2 H+ + Riboflavin <-> NAD + Reduced riboflavin | cytosol | 1.5.1.30, 1.5.1.41 | 47715__SBML_DOTWSBML_DOT__peg_._641 | -
2-Acetolactate carboxy-lyase | H+ + ALCTT -> CO2 + ACTN | cytosol | 4.1.1.5 | 47715__SBML_DOTWSBML_DOT__peg_._2972 | -
NAD kinase (dTTP) | NAD + TTP <-> NADP + H+ + dTDP | cytosol | 2.7.1.23 | 47715__SBML_DOTWSBML_DOT__peg_._2221 | -
methionyl aminopeptidase | H2O + gly-pro-L -> Glycine + L-Proline | cytosol | - | 47715__SBML_DOTWSBML_DOT__peg_._2888 or (47715__SBML_DOTWSBML_DOT__peg_._1134 or 47715__SBML_DOTWSBML_DOT__peg_._646) | -
FACOAL150(anteiso) | ATP + CoA + fa4 -> PPi + AMP + fa4coa | cytosol | 6.2.1.3 | 47715__SBML_DOTWSBML_DOT__peg_._761 | -
lactate oxidation | L-Lactate + Ubiquinone-8 -> Pyruvate + Ubiquinol-8 | cytosol | 1.1.2.3 | 47715__SBML_DOTWSBML_DOT__peg_._1617 or 47715__SBML_DOTWSBML_DOT__peg_._2340 or 47715__SBML_DOTWSBML_DOT__peg_._2461 or 47715__SBML_DOTWSBML_DOT__peg_._2664 | -
2-Acetolactate pyruvate-lyase (carboxylating) | TPP + ALCTT <-> Pyruvate + 2-Hydroxyethyl-ThPP | cytosol | 2.2.1.6 | 47715__SBML_DOTWSBML_DOT__peg_._2619 | -
6-methyl-heptanoyl-ACP:malonyl-[acyl-carrier-protein] C-acyltransferase (decarboxylating) | Malonyl-acyl-carrierprotein- + 6-methyl-heptanoyl-ACP -> CO2 + ACP + 8-methyl-3-oxo-nonanoyl-ACP | cytosol | 2.3.1.0 | 47715__SBML_DOTWSBML_DOT__peg_._1914 and 47715__SBML_DOTWSBML_DOT__peg_._1919 | -
Citramalyl-CoA hydro-lyase | Citramalyl-CoA <-> H2O + Itaconyl-CoA | cytosol | 4.2.1.56 | 47715__SBML_DOTWSBML_DOT__peg_._1031 | -
isopentadecanoyl-Diacylglycerol kinase | ATP + 1,2-Diisopentadecanoyl-sn-glycerol <-> ADP + 1,2-diisopentadecanoyl-sn-glycerol 3-phosphate | cytosol | 2.7.1.107 | 47715__SBML_DOTWSBML_DOT__peg_._2742 | -
isopentadecanoyl-phosphatidate cytidylyltransferase | CTP + 1,2-diisopentadecanoyl-sn-glycerol 3-phosphate <-> PPi + H+ + CDP-1,2-diisopentadecanoylglycerol | cytosol | 2.7.7.41 | 47715__SBML_DOTWSBML_DOT__peg_._967 | -
Biuret amidohydrolase | H2O + H+ + Biuret <-> CO2 + NH3 + Urea | cytosol | 3.5.1.84 | 47715__SBML_DOTWSBML_DOT__peg_._1611 | -
D-ribose aldose-ketose-isomerase | D-Ribose <-> D-Ribulose | cytosol | 5.3.1.20 | 47715__SBML_DOTWSBML_DOT__peg_._321 | -
diacylglycerol kinase (n-C18:1) | ATP + 1,2-Diacyl-sn-glycerol dioctadec-11-enoyl <-> ADP + 1,2-dioctadec-11-enoyl-sn-glycerol 3-phosphate | cytosol | 2.7.1.107 | 47715__SBML_DOTWSBML_DOT__peg_._2742 | -
CDP-diacylglycerol synthetase (n-C18:1) | CTP + 1,2-dioctadec-11-enoyl-sn-glycerol 3-phosphate <-> PPi + H+ + CDP-1,2-dioctadec-11-enoylglycerol | cytosol | 2.7.7.41 | 47715__SBML_DOTWSBML_DOT__peg_._967 | -
diacylglycerol kinase (n-C16:0) | ATP + 1,2-Diacyl-sn-glycerol dihexadecanoyl <-> ADP + 1,2-dihexadecanoyl-sn-glycerol 3-phosphate | cytosol | 2.7.1.107 | 47715__SBML_DOTWSBML_DOT__peg_._2742 | -
CDP-diacylglycerol synthetase (n-C16:0) | CTP + 1,2-dihexadecanoyl-sn-glycerol 3-phosphate <-> PPi + H+ + CDP-1,2-dihexadecanoylglycerol | cytosol | 2.7.7.41 | 47715__SBML_DOTWSBML_DOT__peg_._967 | -
isopentadecanoyl-lipoteichoic acid synthesis (n=24), unlinked, D-alanine substituted | 24 ATP + 24 D-Alanine + Isopentadecanoyllipoteichoic acid (n=24), linked, unsubstituted -> 24 PPi + 24 AMP + 48 H+ + Isopentadecanoyllipoteichoic acid (n=24), linked, D-alanine substituted | cytosol | - | 47715__SBML_DOTWSBML_DOT__peg_._1557 | -
Undecaprenyl-diphospho-N-acetylmuramoyl-(N-acetylglucosamine)- | ATP + NH3 + Undecaprenyl-diphospho-N-acetylmuramoyl-(N-acetylglucosamine)-L-alanyl-D-glutamyl-L-lysyl-D-alanyl-D-alanine -> ADP + Phosphate + H+ + Undecaprenyl-diphospho-N-acetylmuramoyl-(N-acetylglucosamine)-L-alanyl-D-glutaminyl-L-lysyl-D-alanyl-D-alanine | cytosol | 6.3.1.2 | 47715__SBML_DOTWSBML_DOT__peg_._655 | -
guanylate kinase (GMP:dATP) | H+ + dATP + GMP <-> GDP + dADP | cytosol | - | 47715__SBML_DOTWSBML_DOT__peg_._632 | -
rxn03282 | NAD + 5beta-Cholestane-3alpha,7alpha,26-triol <-> NADH + H+ + 3alpha,7alpha-Dihydroxy-5beta-cholestan-26-al | cytosol | 1.1.1.1 | 47715__SBML_DOTWSBML_DOT__peg_._1058 or 47715__SBML_DOTWSBML_DOT__peg_._1580 | -
Isomaltose 6-alpha-D-glucanohydrolase | H2O + Brachiose -> 2 D-Glucose | cytosol | 3.2.1.10 | 47715__SBML_DOTWSBML_DOT__peg_._1061 | -
RNA transcription | -> RNA transcription | cytosol | - | 47715__SBML_DOTWSBML_DOT__peg_._1445 and 47715__SBML_DOTWSBML_DOT__peg_._1497 and 47715__SBML_DOTWSBML_DOT__peg_._366 and 47715__SBML_DOTWSBML_DOT__peg_._367 and 47715__SBML_DOTWSBML_DOT__peg_._791 and 47715__SBML_DOTWSBML_DOT__peg_._829 and 47715__SBML_DOTWSBML_DOT__peg_._830 and 47715__SBML_DOTWSBML_DOT__peg_._962 and 47715__SBML_DOTWSBML_DOT__peg_._994 | -
N-Methylhexanamide amidohydrolase | H2O + N-Methylhexanamide <-> Methanamine + Hexanoate | cytosol | 3.5.1.39 | 47715__SBML_DOTWSBML_DOT__peg_._2904 | -
ATP:[protein]-L-tyrosine O-phosphotransferase (receptor-type) | ATP + Protein tyrosine <-> ADP + Protein tyrosine phosphate | cytosol | 2.7.10.1, 2.7.10.2, 2.7.12.1 | 47715__SBML_DOTWSBML_DOT__peg_._1199 | -
alpha-D-Hexose 1-phosphate 1,6-phosphomutase | alpha-D-Hexose 1-phosphate <-> alpha-D-Hexose 6-phosphate | cytosol | 5.4.2.2 | 47715__SBML_DOTWSBML_DOT__peg_._127 | -
isotetradecanoyl-lipoteichoic acid synthesis (n=24), unlinked, D-alanine substituted | 24 ATP + 24 D-Alanine + Isotetradecanoyllipoteichoic acid (n=24), linked, unsubstituted -> 24 PPi + 24 AMP + 48 H+ + Isotetradecanoyllipoteichoic acid (n=24), linked, D-alanine substituted | cytosol | - | 47715__SBML_DOTWSBML_DOT__peg_._1557 | -
aminopeptidase | H2O + Ala-Leu -> L-Alanine + L-Leucine | cytosol | 3.4.13.18 | 47715__SBML_DOTWSBML_DOT__peg_._2888 or (47715__SBML_DOTWSBML_DOT__peg_._1134 or 47715__SBML_DOTWSBML_DOT__peg_._646) | -
Secondary_alcohol:NAD+ oxidoreductase | NAD + Secondary alcohol <-> NADH + H+ + Ketone | cytosol | 1.1.1.1 | 47715__SBML_DOTWSBML_DOT__peg_._1058 or 47715__SBML_DOTWSBML_DOT__peg_._1580 | -
myristoyl-lipoteichoic acid synthesis (n=24), linked, glucose substituted | 24 UDP-glucose + Myristoyllipoteichoic acid (n=24), linked, unsubstituted <-> 24 UDP + Myristoyllipoteichoic acid (n=24), linked, glucose substituted | cytosol | 2.4.1.52 | 47715__SBML_DOTWSBML_DOT__peg_._1130 or 47715__SBML_DOTWSBML_DOT__peg_._1131 or 47715__SBML_DOTWSBML_DOT__peg_._1796 or 47715__SBML_DOTWSBML_DOT__peg_._1797 | -
FACOAL170(anteiso) | ATP + CoA + fa12 -> PPi + AMP + fa12coa | cytosol | 6.2.1.3 | 47715__SBML_DOTWSBML_DOT__peg_._761 | -
Protein biosynthesis | -> Protein biosynthesis | cytosol | - | (47715__SBML_DOTWSBML_DOT__peg_._1812 or 47715__SBML_DOTWSBML_DOT__peg_._2614) and (47715__SBML_DOTWSBML_DOT__peg_._2214 or 47715__SBML_DOTWSBML_DOT__peg_._744) and 47715__SBML_DOTWSBML_DOT__peg_._1006 and 47715__SBML_DOTWSBML_DOT__peg_._1262 and 47715__SBML_DOTWSBML_DOT__peg_._1447 and 47715__SBML_DOTWSBML_DOT__peg_._1456 and 47715__SBML_DOTWSBML_DOT__peg_._1458 and 47715__SBML_DOTWSBML_DOT__peg_._1494 and 47715__SBML_DOTWSBML_DOT__peg_._1495 and 47715__SBML_DOTWSBML_DOT__peg_._1519 and 47715__SBML_DOTWSBML_DOT__peg_._1571 and 47715__SBML_DOTWSBML_DOT__peg_._1631 and 47715__SBML_DOTWSBML_DOT__peg_._1632 and 47715__SBML_DOTWSBML_DOT__peg_._1773 and 47715__SBML_DOTWSBML_DOT__peg_._1800 and 47715__SBML_DOTWSBML_DOT__peg_._1835 and 47715__SBML_DOTWSBML_DOT__peg_._1957 and 47715__SBML_DOTWSBML_DOT__peg_._2236 and 47715__SBML_DOTWSBML_DOT__peg_._2281 and 47715__SBML_DOTWSBML_DOT__peg_._2375 and 47715__SBML_DOTWSBML_DOT__peg_._2404 and 47715__SBML_DOTWSBML_DOT__peg_._2469 and 47715__SBML_DOTWSBML_DOT__peg_._2475 and 47715__SBML_DOTWSBML_DOT__peg_._2534 and 47715__SBML_DOTWSBML_DOT__peg_._2542 and 47715__SBML_DOTWSBML_DOT__peg_._2658 and 47715__SBML_DOTWSBML_DOT__peg_._2732 and 47715__SBML_DOTWSBML_DOT__peg_._2733 and 47715__SBML_DOTWSBML_DOT__peg_._2738 and 47715__SBML_DOTWSBML_DOT__peg_._29 and 47715__SBML_DOTWSBML_DOT__peg_._294 and 47715__SBML_DOTWSBML_DOT__peg_._2955 and 47715__SBML_DOTWSBML_DOT__peg_._2979 and 47715__SBML_DOTWSBML_DOT__peg_._30 and 47715__SBML_DOTWSBML_DOT__peg_._31 and 47715__SBML_DOTWSBML_DOT__peg_._628 and 47715__SBML_DOTWSBML_DOT__peg_._647 and 47715__SBML_DOTWSBML_DOT__peg_._649 and 47715__SBML_DOTWSBML_DOT__peg_._675 and 47715__SBML_DOTWSBML_DOT__peg_._676 and 47715__SBML_DOTWSBML_DOT__peg_._706 and 47715__SBML_DOTWSBML_DOT__peg_._707 and 47715__SBML_DOTWSBML_DOT__peg_._715 and 47715__SBML_DOTWSBML_DOT__peg_._775 and 47715__SBML_DOTWSBML_DOT__peg_._776 and 47715__SBML_DOTWSBML_DOT__peg_._790 and 47715__SBML_DOTWSBML_DOT__peg_._792 and 47715__SBML_DOTWSBML_DOT__peg_._793 and 47715__SBML_DOTWSBML_DOT__peg_._794 and 47715__SBML_DOTWSBML_DOT__peg_._798 and 47715__SBML_DOTWSBML_DOT__peg_._799 and 47715__SBML_DOTWSBML_DOT__peg_._800 and 47715__SBML_DOTWSBML_DOT__peg_._801 and 47715__SBML_DOTWSBML_DOT__peg_._802 and 47715__SBML_DOTWSBML_DOT__peg_._803 and 47715__SBML_DOTWSBML_DOT__peg_._804 and 47715__SBML_DOTWSBML_DOT__peg_._805 and 47715__SBML_DOTWSBML_DOT__peg_._806 and 47715__SBML_DOTWSBML_DOT__peg_._807 and 47715__SBML_DOTWSBML_DOT__peg_._808 and 47715__SBML_DOTWSBML_DOT__peg_._809 and 47715__SBML_DOTWSBML_DOT__peg_._810 and 47715__SBML_DOTWSBML_DOT__peg_._811 and 47715__SBML_DOTWSBML_DOT__peg_._812 and 47715__SBML_DOTWSBML_DOT__peg_._813 and 47715__SBML_DOTWSBML_DOT__peg_._814 and 47715__SBML_DOTWSBML_DOT__peg_._815 and 47715__SBML_DOTWSBML_DOT__peg_._816 and 47715__SBML_DOTWSBML_DOT__peg_._817 and 47715__SBML_DOTWSBML_DOT__peg_._824 and 47715__SBML_DOTWSBML_DOT__peg_._825 and 47715__SBML_DOTWSBML_DOT__peg_._916 and 47715__SBML_DOTWSBML_DOT__peg_._972 and 47715__SBML_DOTWSBML_DOT__peg_._983 and 47715__SBML_DOTWSBML_DOT__peg_._987 | -
D-Mannitol-1-phosphate:NAD+ 5-oxidoreductase | NAD + D-mannitol-1-phosphate <-> NADH + H+ + D-fructose-6-phosphate | cytosol | 1.1.1.17 | (47715__SBML_DOTWSBML_DOT__peg_._1714 or 47715__SBML_DOTWSBML_DOT__peg_._2093) or (47715__SBML_DOTWSBML_DOT__peg_._1714 or 47715__SBML_DOTWSBML_DOT__peg_._2093) | -
ITP:D-fructose-6-phosphate 1-phosphotransferase | ITP + D-fructose-6-phosphate <-> H+ + IDP + D-fructose-1,6-bisphosphate | cytosol | 2.7.1.11 | 47715__SBML_DOTWSBML_DOT__peg_._2182 | -
UTP:D-fructose-6-phosphate 1-phosphotransferase | UTP + D-fructose-6-phosphate <-> UDP + H+ + D-fructose-1,6-bisphosphate | cytosol | 2.7.1.11 | 47715__SBML_DOTWSBML_DOT__peg_._2182 | -
ADP:D-fructose-6-phosphate 1-phosphotransferase | ADP + D-fructose-6-phosphate <-> AMP + 2 H+ + D-fructose-1,6-bisphosphate | cytosol | 2.7.1.146 | 47715__SBML_DOTWSBML_DOT__peg_._1166 | -
CTP:D-fructose-6-phosphate 1-phosphotransferase | CTP + D-fructose-6-phosphate <-> H+ + CDP + D-fructose-1,6-bisphosphate | cytosol | 2.7.1.11 | 47715__SBML_DOTWSBML_DOT__peg_._2182 | -
D-mannose-6-phosphate aldose-ketose-isomerase | D-mannose-6-phosphate <-> D-fructose-6-phosphate | cytosol | 5.3.1.8 | 47715__SBML_DOTWSBML_DOT__peg_._1121 | -
D-glucose-6-phosphate aldose-ketose-isomerase | D-glucose-6-phosphate <-> D-fructose-6-phosphate | cytosol | 5.3.1.9 | 47715__SBML_DOTWSBML_DOT__peg_._542 or 47715__SBML_DOTWSBML_DOT__peg_._600 | -
12-methyl-tridecanoyl-ACP:malonyl-[acyl-carrier-protein] C-acyltransferase (decarboxylating) | Malonyl-acyl-carrierprotein- + 12-methyl-tridecanoyl-ACP -> CO2 + ACP + 14-methyl-3-oxo-pentadecanoyl-ACP | cytosol | 2.3.1.0 | 47715__SBML_DOTWSBML_DOT__peg_._1914 and 47715__SBML_DOTWSBML_DOT__peg_._1919 | -
isohexadecanoyl-Diacylglycerol kinase | ATP + 1,2-Diisohexadecanoyl-sn-glycerol <-> ADP + 1,2-diisohexadecanoyl-sn-glycerol 3-phosphate | cytosol | 2.7.1.107 | 47715__SBML_DOTWSBML_DOT__peg_._2742 | -
isohexadecanoyl-phosphatidate cytidylyltransferase | CTP + 1,2-diisohexadecanoyl-sn-glycerol 3-phosphate <-> PPi + H+ + CDP-1,2-diisohexadecanoylglycerol | cytosol | 2.7.7.41 | 47715__SBML_DOTWSBML_DOT__peg_._967 | -
palmitoyl-lipoteichoic acid synthesis (n=24), unlinked, D-alanine substituted | 24 ATP + 24 D-Alanine + Palmitoyllipoteichoic acid (n=24), linked, unsubstituted -> 24 PPi + 24 AMP + 48 H+ + Palmitoyllipoteichoic acid (n=24), linked, D-alanine substituted | cytosol | - | 47715__SBML_DOTWSBML_DOT__peg_._1557 | -
isohexadecanoyl-lipoteichoic acid synthesis (n=24), unlinked, D-alanine substituted | 24 ATP + 24 D-Alanine + Isohexadecanoyllipoteichoic acid (n=24), linked, unsubstituted -> 24 PPi + 24 AMP + 48 H+ + Isohexadecanoyllipoteichoic acid (n=24), linked, D-alanine substituted | cytosol | - | 47715__SBML_DOTWSBML_DOT__peg_._1557 | -
Sepiapterin aminohydrolase | H2O + H+ + Sepiapterin <-> NH3 + Xanthopterin-B2 | cytosol | 3.5.4.24 | 47715__SBML_DOTWSBML_DOT__peg_._342 | -
fatty-acid--CoA ligase (hexadecenoate), peroxisomal | ATP + CoA + hexadecenoate -> PPi + AMP + Hexadecenoyl-CoA | cytosol | - | 47715__SBML_DOTWSBML_DOT__peg_._761 | -
Maltodextrin glucosidase (dextrin) | 5 H2O + Dextrin -> 6 D-Glucose | cytosol | - | 47715__SBML_DOTWSBML_DOT__peg_._1061 | -
anteisopentadecanoyl-lipoteichoic acid synthesis (n=24), linked, glucose substituted | 24 UDP-glucose + Anteisopentadecanoyllipoteichoic acid (n=24), linked, unsubstituted <-> 24 UDP + Anteisopentadecanoyllipoteichoic acid (n=24), linked, glucose substituted | cytosol | 2.4.1.52 | 47715__SBML_DOTWSBML_DOT__peg_._1130 or 47715__SBML_DOTWSBML_DOT__peg_._1131 or 47715__SBML_DOTWSBML_DOT__peg_._1796 or 47715__SBML_DOTWSBML_DOT__peg_._1797 | -
UDPglucosamine 4-epimerase | UDP-glucosamine <-> UDP-galactosamine | cytosol | 5.1.3.16 | 47715__SBML_DOTWSBML_DOT__peg_._1344 or 47715__SBML_DOTWSBML_DOT__peg_._1760 | -
Arbutin 6-phosphate glucohydrolase | H2O + Arbutin-6P <-> D-glucose-6-phosphate + Quinol | cytosol | 3.2.1.86 | 47715__SBML_DOTWSBML_DOT__peg_._1039 or 47715__SBML_DOTWSBML_DOT__peg_._1389 or 47715__SBML_DOTWSBML_DOT__peg_._2039 or 47715__SBML_DOTWSBML_DOT__peg_._255 or 47715__SBML_DOTWSBML_DOT__peg_._2767 | -
6-phospho-beta-glucosidase | H2O + Salicin-6P -> D-glucose-6-phosphate + Saligenin | cytosol | - | 47715__SBML_DOTWSBML_DOT__peg_._1039 or 47715__SBML_DOTWSBML_DOT__peg_._1389 or 47715__SBML_DOTWSBML_DOT__peg_._2039 or 47715__SBML_DOTWSBML_DOT__peg_._255 or 47715__SBML_DOTWSBML_DOT__peg_._2767 | -
ATP:erythritol 4-phosphotransferase | ATP + Phycite <-> ADP + D-Erythritol 4-phosphate | cytosol | 2.7.1.27 | 47715__SBML_DOTWSBML_DOT__peg_._1021 or 47715__SBML_DOTWSBML_DOT__peg_._2289 | -
3-Oxooctodecanoyl-ACP:malonyl-[acyl-carrier-protein] C-acyltransferase (decarboxylating) | hexadecanoyl-acp + Malonyl-acyl-carrierprotein- -> CO2 + ACP + 3-Oxooctodecanoyl-ACP | cytosol | 2.3.1.0 | 47715__SBML_DOTWSBML_DOT__peg_._1914 and 47715__SBML_DOTWSBML_DOT__peg_._1919 | -
rxn04132 | H2O + 5-Hydroxyisourate -> CO2 + H+ + (R)-Allantoin | cytosol | - | - | -
L-Lactate dehydrogenase (menaquinone) | L-Lactate + Menaquinone 8 -> Pyruvate + Menaquinol 8 | cytosol | 1.1.2.3 | 47715__SBML_DOTWSBML_DOT__peg_._1617 or 47715__SBML_DOTWSBML_DOT__peg_._2340 or 47715__SBML_DOTWSBML_DOT__peg_._2461 or 47715__SBML_DOTWSBML_DOT__peg_._2664 | -
ATP:viomycin O-phosphotransferase | ATP + Viomycin <-> ADP + H+ + O-Phosphoviomycin | cytosol | 2.7.1.103 | 47715__SBML_DOTWSBML_DOT__peg_._2742 | -
anteisopentadecanoyl-Diacylglycerol kinase | ATP + 1,2-Dianteisopentadecanoyl-sn-glycerol <-> ADP + 1,2-dianteisopentadecanoyl-sn-glycerol 3-phosphate | cytosol | 2.7.1.107 | 47715__SBML_DOTWSBML_DOT__peg_._2742 | -
anteisopentadecanoyl-phosphatidate cytidylyltransferase | CTP + 1,2-dianteisopentadecanoyl-sn-glycerol 3-phosphate <-> PPi + H+ + CDP-1,2-dianteisopentadecanoylglycerol | cytosol | 2.7.7.41 | 47715__SBML_DOTWSBML_DOT__peg_._967 | -
anteisopentadecanoyl-lipoteichoic acid synthesis (n=24), unlinked, D-alanine substituted | 24 ATP + 24 D-Alanine + Anteisopentadecanoyllipoteichoic acid (n=24), linked, unsubstituted -> 24 PPi + 24 AMP + 47 H+ + Anteisopentadecanoyllipoteichoic acid (n=24), linked, D-alanine substituted | cytosol | - | 47715__SBML_DOTWSBML_DOT__peg_._1557 | -
ATP:protein-L-histidine N(pi)-phosphotransferase | ATP + Protein histidine <-> ADP + H+ + Protein N-pros-phosphohistidine | cytosol | 2.7.13.1 | 47715__SBML_DOTWSBML_DOT__peg_._235 or 47715__SBML_DOTWSBML_DOT__peg_._2758 | -
FACOAL140(ISO) | ATP + CoA + fa1 -> PPi + AMP + fa1coa | cytosol | 6.2.1.3 | 47715__SBML_DOTWSBML_DOT__peg_._761 | -
isotetradecanoyl-lipoteichoic acid synthesis (n=24), linked, glucose substituted | 24 UDP-glucose + Isotetradecanoyllipoteichoic acid (n=24), linked, unsubstituted <-> 24 UDP + Isotetradecanoyllipoteichoic acid (n=24), linked, glucose substituted | cytosol | 2.4.1.52 | 47715__SBML_DOTWSBML_DOT__peg_._1130 or 47715__SBML_DOTWSBML_DOT__peg_._1131 or 47715__SBML_DOTWSBML_DOT__peg_._1796 or 47715__SBML_DOTWSBML_DOT__peg_._1797 | -
rxn06750 | CMP-N-acetylneuraminate + GM2 <-> CMP + H+ + GD2 | cytosol | 2.4.99.8 | 47715__SBML_DOTWSBML_DOT__peg_._638 | -
PPTT | Isopentenyldiphosphate + pendp -> PPi + H+ + all-trans-Hexaprenyl diphosphate | cytosol | 2.5.1.-, 2.5.1.33 | (47715__SBML_DOTWSBML_DOT__peg_._1821 or 47715__SBML_DOTWSBML_DOT__peg_._2757) or 47715__SBML_DOTWSBML_DOT__peg_._1820 | -
trans-hexaprenyltranstransferase | Isopentenyldiphosphate + all-trans-Hexaprenyl diphosphate -> PPi + H+ + all-trans-Heptaprenyl diphosphate | cytosol | 2.5.1.-, 2.5.1.30 | (47715__SBML_DOTWSBML_DOT__peg_._1821 or 47715__SBML_DOTWSBML_DOT__peg_._2757) and 47715__SBML_DOTWSBML_DOT__peg_._1820 | -
rxn12008 | Isopentenyldiphosphate + all-trans-Heptaprenyl diphosphate -> PPi + H+ + Farnesylfarnesylgeraniol | cytosol | 2.5.1.- | - | -
[Protein]-L-serine epimerase | Protein serine <-> [Protein]-D-serine | cytosol | 5.1.1.16 | 47715__SBML_DOTWSBML_DOT__peg_._1555 | -
FACOAL170(ISO) | ATP + CoA + fa11 -> PPi + AMP + fa11coa | cytosol | 6.2.1.3 | 47715__SBML_DOTWSBML_DOT__peg_._761 | -
CMP-N-acetylneuraminate:alpha-N-acetylneuraminyl-2,3-beta-D-galactoside alpha-2,8-N-acetylneuraminyltransferase | CMP-N-acetylneuraminate + alpha-N-Acetylneuraminyl-2,3-beta-D-galactosyl-R <-> CMP + H+ + alpha-N-Acetylneuraminyl-2,8-alpha-N-acetylneuraminyl-2,3-beta-D- galactosyl-R | cytosol | 2.4.99.8 | 47715__SBML_DOTWSBML_DOT__peg_._638 | -
S-Methyl-3-phospho-1-thio-D-glycerate phosphohydrolase | H2O + S-Methyl-3-phospho-1-thio-D-glycerate <-> Phosphate + H+ + S-Methyl-1-thio-D-glycerate | cytosol | 3.1.3.14 | 47715__SBML_DOTWSBML_DOT__peg_._1598 | -
isohexadecanoyl-lipoteichoic acid synthesis (n=24), linked, glucose substituted | 24 UDP-glucose + Isohexadecanoyllipoteichoic acid (n=24), linked, unsubstituted <-> 24 UDP + Isohexadecanoyllipoteichoic acid (n=24), linked, glucose substituted | cytosol | 2.4.1.52 | 47715__SBML_DOTWSBML_DOT__peg_._1130 or 47715__SBML_DOTWSBML_DOT__peg_._1131 or 47715__SBML_DOTWSBML_DOT__peg_._1796 or 47715__SBML_DOTWSBML_DOT__peg_._1797 | -
Lysolecithin 2,3-acylmutase | 3-Lysolecithin <-> 2-Lysolecithin | cytosol | 5.4.1.1 | 47715__SBML_DOTWSBML_DOT__peg_._155 or 47715__SBML_DOTWSBML_DOT__peg_._93 | -
FACOAL150(ISO) | ATP + CoA + fa3 -> PPi + AMP + fa3coa | cytosol | 6.2.1.3 | 47715__SBML_DOTWSBML_DOT__peg_._761 | -
Dihydrolipoamide:NAD+ oxidoreductase | NAD + Dihydrolipoamide <-> NADH + H+ + Lipoamide | cytosol | 1.8.1.4 | 47715__SBML_DOTWSBML_DOT__peg_._1616 | -
2-oxoglutarate:[dihydrolipoyllysine-residue succinyltransferase]-lipoyllysine 2-oxidoreductase (decarboxylating, acceptor-succinylating) | 2-Oxoglutarate + H+ + Lipoamide <-> CO2 + S-Succinyldihydrolipoamide | cytosol | 1.2.4.2 | 47715__SBML_DOTWSBML_DOT__peg_._1372 | -
diacylglycerol kinase (n-C12:0) | ATP + 1,2-Diacyl-sn-glycerol didodecanoyl <-> ADP + 1,2-didodecanoyl-sn-glycerol 3-phosphate | cytosol | 2.7.1.107 | 47715__SBML_DOTWSBML_DOT__peg_._2742 | -
CDP-diacylglycerol synthetase (n-C12:0) | CTP + 1,2-didodecanoyl-sn-glycerol 3-phosphate <-> PPi + H+ + CDP-1,2-didodecanoylglycerol | cytosol | 2.7.7.41 | 47715__SBML_DOTWSBML_DOT__peg_._967 | -
6-phospho-beta-D-glucosyl-(1->4)-D-glucose 6-phosphoglucohydrolase | H2O + cellobiose 6-phoshate -> D-Glucose + D-glucose-6-phosphate | cytosol | 3.2.1.86 | (47715__SBML_DOTWSBML_DOT__peg_._1039 or 47715__SBML_DOTWSBML_DOT__peg_._1389 or 47715__SBML_DOTWSBML_DOT__peg_._2039 or 47715__SBML_DOTWSBML_DOT__peg_._255 or 47715__SBML_DOTWSBML_DOT__peg_._2767) or (47715__SBML_DOTWSBML_DOT__peg_._1039 or 47715__SBML_DOTWSBML_DOT__peg_._1389 or 47715__SBML_DOTWSBML_DOT__peg_._2039 or 47715__SBML_DOTWSBML_DOT__peg_._255 or 47715__SBML_DOTWSBML_DOT__peg_._2767) | -
Undecaprenyl-diphospho-N-acetylmuramoyl-(N-acetylglucosamine)- | ATP + NH3 + Undecaprenyl-diphospho-N-acetylmuramoyl--N-acetylglucosamine-L-ala-D-glu-meso-2-6-diaminopimeloyl-D-ala-D-ala -> ADP + Phosphate + H+ + Undecaprenyl-diphospho-N-acetylmuramoyl-(N-acetylglucosamine)-L-alanyl-D-glutaminyl-meso-2,6-diaminopimeloyl-D-alanyl-D-alanine | cytosol | 6.3.1.2 | 47715__SBML_DOTWSBML_DOT__peg_._655 | -
rxn03931 | H2O + DKDI -> H+ + DKH | cytosol | 3.7.1.- | 47715__SBML_DOTWSBML_DOT__peg_._2147 | -
ATP:5-dehydro-2-deoxy-D-gluconate 6-phosphotransferase | ATP + DKH <-> ADP + H+ + DKHP | cytosol | - | 47715__SBML_DOTWSBML_DOT__peg_._2145 and 47715__SBML_DOTWSBML_DOT__peg_._2146 | -
adenylate kinase (Inorganic triphosphate) | AMP + Triphosphate <-> ADP + PPi | cytosol | - | 47715__SBML_DOTWSBML_DOT__peg_._796 | -
rxn04133 | H2O + 5-Hydroxyisourate -> CO2 + H+ + Allantoin | cytosol | - | - | -
11-Deoxycorticosterone ketol-isomerase | DOC <-> 20-Hydroxy-3-oxopregn-4-en-21-al | cytosol | 5.3.1.21 | 47715__SBML_DOTWSBML_DOT__peg_._1050 | -
Acetamide amidohydrolase | H2O + Acetamide -> NH3 + Acetate | cytosol | 3.5.1.4 | 47715__SBML_DOTWSBML_DOT__peg_._1426 | -
8-methyl-nonanoyl-ACP:malonyl-[acyl-carrier-protein] C-acyltransferase (decarboxylating) | Malonyl-acyl-carrierprotein- + 8-methyl-nonanoyl-ACP -> CO2 + ACP + 10-methyl-3-oxo-undecanoyl-ACP | cytosol | 2.3.1.0 | 47715__SBML_DOTWSBML_DOT__peg_._1914 and 47715__SBML_DOTWSBML_DOT__peg_._1919 | -
hydrogen peroxide reductase (thioredoxin) | H2O2 + trdrd -> 2 H2O + trdox | cytosol | 1.11.1.- | Thioredoxin or Thioredoxin | -
Cystathionine L-homocysteine-lyase (deaminating) | H2O + Cystathionine -> NH3 + Pyruvate + Homocysteine | cytosol | 4.4.1.8 | 47715__SBML_DOTWSBML_DOT__peg_._2229 | -
isotetradecanoyl-Diacylglycerol kinase | ATP + 1,2-Diisotetradecanoyl-sn-glycerol <-> ADP + 1,2-diisotetradecanoyl-sn-glycerol 3-phosphate | cytosol | 2.7.1.107 | 47715__SBML_DOTWSBML_DOT__peg_._2742 | -
isotetradecanoyl-phosphatidate cytidylyltransferase | CTP + 1,2-diisotetradecanoyl-sn-glycerol 3-phosphate <-> PPi + H+ + CDP-1,2-diisotetradecanoylglycerol | cytosol | 2.7.7.41 | 47715__SBML_DOTWSBML_DOT__peg_._967 | -
S-Alkyl-L-cysteine S-oxide alkyl-sulfenate-lyase | S-Alkyl-L-cysteine S-oxide <-> Dehydroalanine + Alkyl sulfenate | cytosol | 4.4.1.4 | 47715__SBML_DOTWSBML_DOT__peg_._2229 | -
fatty-acid--CoA ligase (octadecenoate) | ATP + CoA + octadecenoate -> PPi + AMP + Octadecenoyl-CoA | cytosol | - | 47715__SBML_DOTWSBML_DOT__peg_._761 | -
diacylglycerol kinase (n-C14:0) | ATP + 1,2-Diacyl-sn-glycerol ditetradecanoyl <-> ADP + 1,2-ditetradecanoyl-sn-glycerol 3-phosphate | cytosol | 2.7.1.107 | 47715__SBML_DOTWSBML_DOT__peg_._2742 | -
CDP-diacylglycerol synthetase (n-C14:0) | CTP + 1,2-ditetradecanoyl-sn-glycerol 3-phosphate <-> PPi + H+ + CDP-1,2-ditetradecanoylglycerol | cytosol | 2.7.7.41 | 47715__SBML_DOTWSBML_DOT__peg_._967 | -
2-dehydropantoate formaldehyde-lyase (3-methyl-2-oxobutanoate-forming) | 2-Dehydropantoate <-> Formaldehyde + 3-Methyl-2-oxobutanoate | cytosol | 2.1.2.11, 4.1.2.12 | 47715__SBML_DOTWSBML_DOT__peg_._1976 | -
formaldehyde:NAD+ oxidoreductase (mycothiol-formylating) | NAD + Formaldehyde + Mycothiol <-> NADH + H+ + S-Formylmycothiol | cytosol | 1.2.1.-, 1.2.1.66 | 47715__SBML_DOTWSBML_DOT__peg_._302 | -
10-methyl-undecanoyl-ACP:malonyl-[acyl-carrier-protein] C-acyltransferase (decarboxylating) | Malonyl-acyl-carrierprotein- + 10-methyl-undecanoyl-ACP -> CO2 + ACP + 12-methyl-3-oxo-tridecanoyl-ACP | cytosol | 2.3.1.0 | 47715__SBML_DOTWSBML_DOT__peg_._1914 and 47715__SBML_DOTWSBML_DOT__peg_._1919 | -
diacylglycerol kinase (n-C16:1) | ATP + 1,2-Diacyl-sn-glycerol dihexadec-9-enoyl <-> ADP + 1,2-dihexadec-9-enoyl-sn-glycerol 3-phosphate | cytosol | 2.7.1.107 | 47715__SBML_DOTWSBML_DOT__peg_._2742 | -
CDP-diacylglycerol synthetase (n-C16:1) | CTP + 1,2-dihexadec-9-enoyl-sn-glycerol 3-phosphate <-> PPi + H+ + CDP-1,2-dihexadec-9-enoylglycerol | cytosol | 2.7.7.41 | 47715__SBML_DOTWSBML_DOT__peg_._967 | -
2-octaprenylphenol hydroxylase | O2 + 2 2-Octaprenylphenol -> 2 2-Octaprenyl-6-hydroxyphenol | cytosol | - | - | -
TECA4S | H2O + 30 UDP-glucose + 30 UDP-N-acetyl-D-galactosamine -> 30 UDP + 30 H+ + 30 UMP + tcam | cytosol | - | - | -
stearoyl-UDP-glucosyltransferase (monoglucosyl) | UDP-glucose + 1,2-Diacyl-sn-glycerol dioctadecanoyl -> UDP + Monoglucosyl-1,2 distearoylglycerol | cytosol | - | - | -
stearoyl-UDP-glucosyltransferase (diglucosyl) | UDP-glucose + Monoglucosyl-1,2 distearoylglycerol -> UDP + Diglucosyl-1,2 distearoylglycerol | cytosol | - | - | -
stearoyl-lipoteichoic acid synthesis (n=24), linked, unsubstituted | 24 CDPglycerol + Diglucosyl-1,2 distearoylglycerol -> 24 CMP + 24 H+ + Stearoyllipoteichoic acid (n=24), linked, unsubstituted | cytosol | 2.7.8.12 | - | -
stearoyl-lipoteichoic acid synthesis (n=24), linked, glucose substituted | 24 UDP-glucose + Stearoyllipoteichoic acid (n=24), linked, unsubstituted <-> 24 UDP + Stearoyllipoteichoic acid (n=24), linked, glucose substituted | cytosol | 2.4.1.52 | 47715__SBML_DOTWSBML_DOT__peg_._1130 or 47715__SBML_DOTWSBML_DOT__peg_._1131 or 47715__SBML_DOTWSBML_DOT__peg_._1796 or 47715__SBML_DOTWSBML_DOT__peg_._1797 | -
stearoyl-lipoteichoic acid synthesis (n=24), unlinked, D-alanine substituted | 24 ATP + 24 D-Alanine + Stearoyllipoteichoic acid (n=24), linked, unsubstituted -> 24 PPi + 24 AMP + 48 H+ + Stearoyllipoteichoic acid (n=24), linked, D-alanine substituted | cytosol | - | 47715__SBML_DOTWSBML_DOT__peg_._1557 | -
stearoyl-lipoteichoic acid synthesis (n=24), linked, N-acetylglucosamine substituted | 24 UDP-N-acetylglucosamine + Stearoyllipoteichoic acid (n=24), linked, unsubstituted -> 24 UDP + Stearoyllipoteichoic acid (n=24), linked, N-acetyl-D-glucosamine | cytosol | 2.7.8.- | - | -
Lysophospholipase L1 (2-acylglycerophosphoglycerol, n-C18:0) (periplasm) | H+ + ocdca + Glycerophosphoglycerol -> H2O + 1-Acyl-sn-glycero-3-phosphoglycerol octadecanoyl | cytosol | 3.1.1.5 | - | -
Phospholipase A2 (phosphatidylglycerol, n-C18:0) (periplasm) | H+ + ocdca + 1-Acyl-sn-glycero-3-phosphoglycerol octadecanoyl -> H2O + Phosphatidylglycerol dioctadecanoyl | cytosol | 3.1.1.4 | - | -
stearoyl-cardiolipin synthase | 2 Phosphatidylglycerol dioctadecanoyl -> Glycerol + Stearoylcardiolipin (B. subtilis) | cytosol | - | - | -
Adenosine 3',5'-bisphosphate 3'-phosphohydrolase | H2O + Adenosine 3-5-bisphosphate -> Phosphate + AMP | cytosol | 3.1.3.7 | - | -
anteisoheptadecanoyl-UDP-glucosyltransferase (monoglucosyl) | UDP-glucose + 1,2-Dianteisoheptadecanoyl-sn-glycerol -> UDP + Monoglucosyl-1,2 dianteisoheptadecanoylglycerol | cytosol | - | - | -
anteisoheptadecanoyl-UDP-glucosyltransferase (diglucosyl) | UDP-glucose + Monoglucosyl-1,2 dianteisoheptadecanoylglycerol -> UDP + Diglucosyl-1,2 dianteisoheptadecanoylglycerol | cytosol | - | - | -
anteisoheptadecanoyl-lipoteichoic acid synthesis (n=24), linked, unsubstituted | 24 CDPglycerol + Diglucosyl-1,2 dianteisoheptadecanoylglycerol -> 24 CMP + 24 H+ + Anteisoheptadecanoyllipoteichoic acid (n=24), linked, unsubstituted | cytosol | 2.7.8.12 | - | -
anteisoheptadecanoyl-lipoteichoic acid synthesis (n=24), linked, glucose substituted | 24 UDP-glucose + Anteisoheptadecanoyllipoteichoic acid (n=24), linked, unsubstituted <-> 24 UDP + Anteisoheptadecanoyllipoteichoic acid (n=24), linked, glucose substituted | cytosol | 2.4.1.52 | 47715__SBML_DOTWSBML_DOT__peg_._1130 or 47715__SBML_DOTWSBML_DOT__peg_._1131 or 47715__SBML_DOTWSBML_DOT__peg_._1796 or 47715__SBML_DOTWSBML_DOT__peg_._1797 | -
anteisoheptadecanoyl-lipoteichoic acid synthesis (n=24), unlinked, D-alanine substituted | 24 ATP + 24 D-Alanine + Anteisoheptadecanoyllipoteichoic acid (n=24), linked, unsubstituted -> 24 PPi + 24 AMP + 48 H+ + Anteisoheptadecanoyllipoteichoic acid (n=24), linked, D-alanine substituted | cytosol | - | 47715__SBML_DOTWSBML_DOT__peg_._1557 | -
anteisoheptadecanoyl-lipoteichoic acid synthesis (n=24), linked, N-acetylglucosamine substituted | 24 UDP-N-acetylglucosamine + Anteisoheptadecanoyllipoteichoic acid (n=24), linked, unsubstituted -> 24 UDP + Anteisoheptadecanoyllipoteichoic acid (n=24), linked, N-acetyl-D-glucosamine | cytosol | 2.7.8.- | - | -
isoheptadecanoyl-UDP-glucosyltransferase (monoglucosyl) | UDP-glucose + 1,2-Diisoheptadecanoyl-sn-glycerol -> UDP + Monoglucosyl-1,2 diisoheptadecanoylglycerol | cytosol | - | - | -
isoheptadecanoyl-UDP-glucosyltransferase (diglucosyl) | UDP-glucose + Monoglucosyl-1,2 diisoheptadecanoylglycerol -> UDP + Diglucosyl-1,2 diisoheptadecanoylglycerol | cytosol | - | - | -
isoheptadecanoyl-lipoteichoic acid synthesis (n=24), linked, unsubstituted | 24 CDPglycerol + Diglucosyl-1,2 diisoheptadecanoylglycerol -> 24 CMP + 24 H+ + Isoheptadecanoyllipoteichoic acid (n=24), linked, unsubstituted | cytosol | 2.7.8.12 | - | -
isoheptadecanoyl-lipoteichoic acid synthesis (n=24), linked, glucose substituted | 24 UDP-glucose + Isoheptadecanoyllipoteichoic acid (n=24), linked, unsubstituted <-> 24 UDP + Isoheptadecanoyllipoteichoic acid (n=24), linked, glucose substituted | cytosol | 2.4.1.52 | 47715__SBML_DOTWSBML_DOT__peg_._1130 or 47715__SBML_DOTWSBML_DOT__peg_._1131 or 47715__SBML_DOTWSBML_DOT__peg_._1796 or 47715__SBML_DOTWSBML_DOT__peg_._1797 | -
isoheptadecanoyl-lipoteichoic acid synthesis (n=24), unlinked, D-alanine substituted | 24 ATP + 24 D-Alanine + Isoheptadecanoyllipoteichoic acid (n=24), linked, unsubstituted -> 24 PPi + 24 AMP + 48 H+ + Isoheptadecanoyllipoteichoic acid (n=24), linked, D-alanine substituted | cytosol | - | 47715__SBML_DOTWSBML_DOT__peg_._1557 | -
isoheptadecanoyl-lipoteichoic acid synthesis (n=24), linked, N-acetylglucosamine substituted | 24 UDP-N-acetylglucosamine + Isoheptadecanoyllipoteichoic acid (n=24), linked, unsubstituted -> 24 UDP + Isoheptadecanoyllipoteichoic acid (n=24), linked, N-acetyl-D-glucosamine | cytosol | 2.7.8.- | - | -
Lysophospholipase L2 (2-acylglycerophosphoethanolamine, n-C18:0) | H+ + Glycerophosphoethanolamine + ocdca -> H2O + 2-Acyl-sn-glycero-3-phosphoethanolamine (n-C18:0) | cytosol | 3.1.1.5 | - | -
Phospholipase A1 (phosphatidylethanolamine, n-C18:0) (periplasm) | H+ + ocdca + 2-Acyl-sn-glycero-3-phosphoethanolamine (n-C18:0) -> H2O + phosphatidylethanolamine dioctadecanoyl | cytosol | 3.1.1.32 | - | -
2-octaprenyl-6-methoxyphenol hydroxylase | O2 + 2-Octaprenyl-6-methoxyphenol -> H2O + 2-Octaprenyl-6-methoxy-1,4-benzoquinone | cytosol | - | - | -
CDP-glycerol:poly(glycerophosphate) glycerophosphotransferase | 45 CDPglycerol + N-Acetyl-beta-D-mannosaminyl-1,4-N-acetyl-D- glucosaminyldiphosphoundecaprenol -> 45 CMP + 45 H+ + Prenol-45n teichoic acid | cytosol | 2.7.8.12 | - | -
Poly(glycerol-phosphate) alpha-glucosyltransferase | 45 UDP-glucose + Prenol-45n teichoic acid <-> 45 UDP + Prenol-45n teichoic acid-glucose substituted | cytosol | 2.4.1.52 | 47715__SBML_DOTWSBML_DOT__peg_._1130 or 47715__SBML_DOTWSBML_DOT__peg_._1131 or 47715__SBML_DOTWSBML_DOT__peg_._1796 or 47715__SBML_DOTWSBML_DOT__peg_._1797 | -
D-alanine-poly(phosphoribitol) ligase | 45 ATP + 45 D-Alanine + Prenol-45n teichoic acid -> 45 PPi + 45 AMP + 90 H+ + Prenol-45n teichoic acid-alanine substituted | cytosol | 6.1.1.13 | 47715__SBML_DOTWSBML_DOT__peg_._1557 and 47715__SBML_DOTWSBML_DOT__peg_._1559 and 47715__SBML_DOTWSBML_DOT__peg_._1560 | -
Methyltransferase | S-Adenosyl-L-methionine + Tetrahydropteroyltri-L-glutamate -> S-Adenosyl-homocysteine + H+ + 5-Methyltetrahydropteroyltri-L-glutamate | cytosol | 2.1.1.- | 47715__SBML_DOTWSBML_DOT__peg_._2329 | -
S-adenosylmethione:2-demthylmenaquinone methyltransferase (menaquinone 7) | S-Adenosyl-homocysteine + H+ + Menaquinone 7 -> S-Adenosyl-L-methionine + 2dmmq7 | cytosol | - | - | -
1,4-dihydroxy-2-naphthoate octaprenyltransferase | NADH + CO2 + PPi + H+ + 2dmmq7 -> NAD + 1-4-Dihydroxy-2-naphthoate + all-trans-Heptaprenyl diphosphate | cytosol | - | - | -
biotin-carboxyl-carrier-protein:carbon-dioxide ligase (ADP-forming) | ATP + H2CO3 + Holo-[carboxylase] <-> ADP + Phosphate + H+ + Carboxybiotin-carboxyl-carrier protein | cytosol | 6.3.4.14 | 47715__SBML_DOTWSBML_DOT__peg_._1920 and 47715__SBML_DOTWSBML_DOT__peg_._1922 | -
Acetyl-CoA:carbon-dioxide ligase (ADP-forming) | Acetyl-CoA + Carboxybiotin-carboxyl-carrier protein -> Malonyl-CoA + Holo-[carboxylase] | cytosol | 6.4.1.2 | 47715__SBML_DOTWSBML_DOT__peg_._1923 and 47715__SBML_DOTWSBML_DOT__peg_._1924 | -
glycogen synthase (ADPGlc) | ADPglucose + glycogen(n-1) <-> ADP + Glycogen | cytosol | 2.4.1.21 | 47715__SBML_DOTWSBML_DOT__peg_._1779 | -
1,4-alpha-glucan-branching enzyme | Phosphate + Glycogen <-> Glucose-1-phosphate + glycogen(n-1) | cytosol | - | 47715__SBML_DOTWSBML_DOT__peg_._1778 | -